One subsystem of modelPP_galactosidase (edkerk/pcSecYeastSpecies), a genome-scale metabolic model of Komagataella phaffii GS115: 3 reactions.
The model file names no subsystems; reactions are grouped by the subsystem or pathway that their identifiers have in BiGG, VMH, KEGG or MetaCyc, so a group may be only a fragment of its pathway.

1. 4-amino-5-hydroxymethyl-2-methylpyrimidine synthetase
   H+ + 5-amino-1-(5-phospho-D-ribosyl)imidazole => Phosphate + 4-Amino-5-hydroxymethyl-2-methylpyrimidine + Glycolaldehyde  (cytoplasm)

2. thiamin phosphatase, EC 3.1.3.2
   H2O + Thiamin monophosphate => Phosphate + Thiamine  (cytoplasm)

3. thiaminase, EC 3.5.99.2
   H2O + Thiamine => H+ + 4-Methyl-5-(2-hydroxyethyl)-thiazole + 4-Amino-5-hydroxymethyl-2-methylpyrimidine  (cytoplasm)

Subsystem: Thiamine metabolism